Path2Models BMID000000140276: Pyruvate metabolism
Organism: Parabacteroides distasonis (strain ATCC 8503 / DSM 20701 / NCTC 11152)
40 reactions and 64 genes.
The model assigns no subsystems; reactions are grouped by the KEGG pathway of their KEGG reaction, so a group may be only a fragment of its pathway. Arrows are two-way because the pipeline did not curate directions.

1. acetyl-CoA:phosphate acetyltransferase, EC 2.3.1.8
   CoA + acetyl phosphate(2-) <-> acetyl-CoA(4-) + phosphate  (intracellular)
   Genes: BDI_3369 or MetaCyc_GCNH_3363_MONOMER

2. acetyl-CoA:3-methyl-2-oxobutanoate C-acetyltransferase (thioester-hydrolysing, carboxymethyl-forming), EC 2.3.3.13, 4.1.3.12
   H2O + acetyl-CoA(4-) + 3-methyl-2-oxobutanoate <-> H(+) + CoA + (2S)-2-isopropylmalate(2-)  (intracellular)
   Genes: BDI_2064 or MetaCyc_GCNH_2055_MONOMER or MetaCyc_GCNH_2058_MONOMER

3. Acetyl-CoA:formate C-acetyltransferase, EC 1.97.1.4, 2.3.1.54
   CoA + pyruvate <-> acetyl-CoA(4-) + formate  (intracellular)
   Genes: BDI_0786 or BDI_3392 or BDI_0690 or BDI_3052 or MetaCyc_GCNH_785_MONOMER or MetaCyc_GCNH_1860_MONOMER or MetaCyc_GCNH_3386_MONOMER

4. acetyl adenylate:CoA acetyltransferase, EC 6.2.1.1
   H(+) + AMP + acetyl-CoA(4-) <-> CoA + acetyl AMP  (intracellular)
   Genes: BDI_2255

5. ATP:acetate adenylyltransferase, EC 6.2.1.1
   H(+) + acetate + ATP <-> diphosphate(3-) + acetyl AMP  (intracellular)
   Genes: BDI_2255

6. ATP:pyruvate,phosphate phosphotransferase, EC 2.7.9.1
   pyruvate + ATP + phosphate <-> H(+) + diphosphate(3-) + AMP + phosphoenolpyruvate  (intracellular)
   Genes: BDI_1031 or MetaCyc_GCNH_1029_MONOMER

7. ATP:pyruvate 2-O-phosphotransferase, EC 2.7.1.40
   pyruvate + ATP <-> H(+) + ADP + phosphoenolpyruvate  (intracellular)
   Genes: BDI_3302 or BDI_1575 or MetaCyc_GCNH_3296_MONOMER

8. ATP:oxaloacetate carboxy-lyase (transphosphorylating;phosphoenolpyruvate-forming), EC 4.1.1.49
   CO(2) + ADP + phosphoenolpyruvate <-> ATP + oxaloacetate  (intracellular)
   Genes: BDI_2805 or MetaCyc_GCNH_2799_MONOMER

9. (S)-malate:NAD+ oxidoreductase, EC 1.1.1.299, 1.1.1.37, 1.1.1.38
   H(+) + NADH(2-) + oxaloacetate <-> NAD(+) + (S)-malate  (intracellular)
   Genes: BDI_0389 or BDI_0711

10. (S)-malate hydro-lyase (fumarate-forming), EC 4.2.1.2
   H2O + fumarate(2-) <-> (S)-malate  (intracellular)
   Genes: BDI_1650 or BDI_2765 or MetaCyc_GCNH_1646_MONOMER

11. (S)-Malate:NADP+ oxidoreductase(oxaloacetate-decarboxylating), EC 1.1.1.38, 1.1.1.39, 1.1.1.40, 4.1.1.3
   CO(2) + pyruvate + NADPH <-> NADP(+) + (S)-malate  (intracellular)
   Genes: BDI_1733 or MetaCyc_GCNH_389_MONOMER or MetaCyc_GCNH_710_MONOMER or MetaCyc_GCNH_1729_MONOMER

12. (S)-malate:NAD+ oxidoreductase (decarboxylating), EC 1.1.1.38, 1.1.1.39, 1.1.1.40, 4.1.1.3
   NAD(+) + (S)-malate <-> NADH(2-) + CO(2) + pyruvate  (intracellular)
   Genes: BDI_1733 or MetaCyc_GCNH_389_MONOMER or MetaCyc_GCNH_710_MONOMER

13. oxaloacetate carboxy-lyase (pyruvate-forming), EC 1.1.1.38, 1.1.1.40, 4.1.1.-, 4.1.1.3
   H(+) + oxaloacetate <-> CO(2) + pyruvate  (intracellular)
   Genes: BDI_0160 or BDI_1670 or BDI_2684 or BDI_2683 or MetaCyc_GCNH_160_MONOMER or MetaCyc_GCNH_2676_MONOMER or MetaCyc_GCNH_2678_MONOMER

14. pyruvate:ubiquinone oxidoreductase, EC 1.2.5.1
   H2O + pyruvate + Ubiquinone <-> CO(2) + acetate + Ubiquinol  (intracellular)
   Genes: BDI_0987

15. ATP:acetate phosphotransferase, EC 2.7.2.1, 2.7.2.15
   acetyl phosphate(2-) + ADP <-> acetate + ATP  (intracellular)
   Genes: BDI_3370 or MetaCyc_GCNH_3364_MONOMER

16. diphosphate:acetate phosphotransferase, EC 2.7.2.12
   acetyl phosphate(2-) + phosphate <-> diphosphate(3-) + acetate  (intracellular)
   Genes: BDI_3370

17. Acetate:CoA ligase (ADP-forming), EC 6.2.1.13
   CoA + acetate + ATP <-> acetyl-CoA(4-) + ADP + phosphate  (intracellular)
   Genes: BDI_2255 or MetaCyc_GCNH_1799_MONOMER

18. Acetyl-CoA:carbon-dioxide ligase (ADP-forming), EC 6.4.1.2
   H(+) + malonyl-CoA(5-) + ADP + phosphate <-> acetyl-CoA(4-) + ATP + bicarbonate  (intracellular)
   Genes: BDI_0076

19. Pyruvate:carbon-dioxide ligase (ADP-forming), EC 6.4.1.1
   pyruvate + ATP + bicarbonate <-> H(+) + oxaloacetate + ADP + phosphate  (intracellular)
   Genes: BDI_2683 or BDI_0160 or BDI_1670 or BDI_2684 or MetaCyc_GCNH_2677_MONOMER

20. phosphate:oxaloacetate carboxy-lyase (adding phosphate;phosphoenolpyruvate-forming), EC 4.1.1.31
   H(+) + oxaloacetate + phosphate <-> CO(2) + H2O + phosphoenolpyruvate  (intracellular)
   Genes: BDI_2805

21. pyruvate:thiamin diphosphate acetaldehydetransferase (decarboxylating), EC 1.2.4.1, 2.2.1.6, 4.1.1.1
   H(+) + H(+) + pyruvate + Thiamine diphosphate <-> CO(2) + 2-Hydroxyethyl-ThPP  (intracellular)
   Genes: BDI_2071 or BDI_2072 or BDI_0690 or BDI_3052 or MetaCyc_GCNH_986_MONOMER

22. R03270, EC 1.2.4.1
   H(+) + [Dihydrolipoyllysine-residue acetyltransferase] S-acetyldihydrolipoyllysine + Thiamine diphosphate <-> 2-Hydroxyethyl-ThPP + Enzyme N6-(lipoyl)lysine  (intracellular)
   Genes: BDI_0690 or BDI_3052

23. enzyme N6-(dihydrolipoyl)lysine:NAD+ oxidoreductase, EC 1.8.1.4
   H(+) + NADH(2-) + Enzyme N6-(lipoyl)lysine <-> dihydrolipoylprotein + NAD(+)  (intracellular)
   Genes: BDI_0690 or BDI_3052 or BDI_0688 or BDI_1391 or BDI_1392 or BDI_1393 or BDI_2806 or BDI_2807 or BDI_0687

24. acetyl-CoA:enzyme N6-(dihydrolipoyl)lysine S-acetyltransferase, EC 2.3.1.12
   dihydrolipoylprotein + acetyl-CoA(4-) <-> CoA + [Dihydrolipoyllysine-residue acetyltransferase] S-acetyldihydrolipoyllysine  (intracellular)
   Genes: BDI_0690 or BDI_3052

25. pyruvaldehyde:NAD+ oxidoreductase, EC 1.2.1.22, 1.2.1.23, 1.2.1.8
   H2O + methylglyoxal + NAD(+) <-> 2 H(+) + NADH(2-) + pyruvate  (intracellular)
   Genes: BDI_2087

26. (R)-Lactate:NAD+ oxidoreductase, EC 1.1.1.28
   H(+) + NADH(2-) + pyruvate <-> (R)-lactate + NAD(+)  (intracellular)
   Genes: BDI_1057 or MetaCyc_GCNH_1055_MONOMER

27. (R)-S-Lactoylglutathione hydrolase, EC 3.1.2.6
   H(+) + (R)-lactate + glutathione <-> (R)-S-lactoylglutathionate(1-) + H2O  (intracellular)

28. (R)-S-Lactoylglutathione methylglyoxal-lyase (isomerizing), EC 4.4.1.5
   methylglyoxal + glutathione <-> (R)-S-lactoylglutathionate(1-)  (intracellular)
   Genes: BDI_3588 or MetaCyc_GCNH_3582_MONOMER or MetaCyc_GCNH_3630_MONOMER

29. (S)-lactaldehyde:NAD+ oxidoreductase, EC 1.2.1.-, 1.2.1.21, 1.2.1.22
   H2O + (S)-lactaldehyde + NAD(+) <-> 2 H(+) + NADH(2-) + (S)-lactate  (intracellular)
   Genes: BDI_2087

30. (S)-Lactate:NAD+ oxidoreductase, EC 1.1.1.27
   H(+) + NADH(2-) + pyruvate <-> (S)-lactate + NAD(+)  (intracellular)
   Genes: MetaCyc_GCNH_389_MONOMER

31. Acetaldehyde:NAD+ oxidoreductase, EC 1.17.1.4, 1.2.1.18, 1.2.1.19, 1.2.1.21, 1.2.1.22, 1.2.1.24, 1.2.1.28, 1.2.1.3, 1.2.1.31, 1.2.1.32, 1.2.1.36, 1.2.1.39, 1.2.1.41, 1.2.1.46, 1.2.1.47, 1.2.1.48, 1.2.1.5, 1.2.1.69, 1.2.1.8, 1.5.1.12
   H2O + acetaldehyde + NAD(+) <-> 2 H(+) + NADH(2-) + acetate  (intracellular)
   Genes: MetaCyc_GCNH_2081_MONOMER

32. Acetyl-CoA hydrolase, EC 3.1.2.1
   H2O + acetyl-CoA(4-) <-> H(+) + CoA + acetate  (intracellular)
   Genes: MetaCyc_GCNH_2411_MONOMER

33. acetaldehyde:NAD+ oxidoreductase (CoA-acetylating), EC 1.2.1.10
   H(+) + NADH(2-) + acetyl-CoA(4-) <-> CoA + acetaldehyde + NAD(+)  (intracellular)
   Genes: MetaCyc_GCNH_2081_MONOMER

34. NTP:pyruvate O2-phosphotransferase, EC 2.7.1.40
   pyruvate + ribonucleoside triphosphate <-> ribonucleoside diphosphate + phosphoenolpyruvate  (intracellular)
   Genes: BDI_3302

35. GTP:oxaloacetate carboxy-lyase (adding GTP;phosphoenolpyruvate-forming), EC 4.1.1.32
   H(+) + oxaloacetate + GTP <-> CO(2) + GDP(2-) + phosphoenolpyruvate  (intracellular)
   Genes: BDI_2805

36. pyruvate:ferredoxin 2-oxidoreductase (CoA-acetylating), EC 1.2.7.-, 1.2.7.1
   H(+) + CO(2) + reduced ferredoxin + acetyl-CoA(4-) <-> CoA + oxidized ferredoxin + pyruvate  (intracellular)
   Genes: BDI_0690 or BDI_0786 or BDI_3052 or BDI_3392

37. ATP:pyruvate,water phosphotransferase, EC 2.7.9.2
   H2O + pyruvate + ATP <-> 2 H(+) + AMP + phosphoenolpyruvate + phosphate  (intracellular)
   Genes: BDI_3302 or MetaCyc_GCNH_3799_MONOMER

38. ITP:oxaloacetate carboxy-lyase (adding ITP; phosphoenolpyruvate-forming), EC 4.1.1.32, 4.1.1.49
   H(+) + CO(2) + phosphoenolpyruvate + IDP <-> ITP(3-) + oxaloacetate  (intracellular)
   Genes: BDI_2805

39. (S)-malate:NADP+ oxidoreductase, EC 1.1.1.299, 1.1.1.82
   H(+) + oxaloacetate + NADPH <-> NADP(+) + (S)-malate  (intracellular)
   Genes: BDI_0389 or BDI_0711 or MetaCyc_GCNH_389_MONOMER or MetaCyc_GCNH_710_MONOMER

40. Succinate:ubiquinone oxidoreductase, EC 1.3.5.1
   succinate(2-) + Ubiquinone <-> Ubiquinol + fumarate(2-)  (intracellular)
   Genes: BDI_3208 or BDI_3209 or BDI_3210